Organism: Mus musculus
Category: Metabolic

## Summary
A triglyceride (TG, triacylglycerol, TAG, or triacylglyceride) is an ester derived from glycerol and three fatty acids. Triglycerides are the main constituents of body fat in humans and other animals, as well as vegetable fat. They are also present in the blood to enable the bidirectional transference of adipose fat and blood glucose from the liver, and are a major component of human skin oils (Wikipedia). De novo biosynthesis of triglycerides is also known as the phosphatidic acid pathway, and it is mainly associated with the liver and adipose tissue. All membrane-localized enzymes are coloured dark green in the image. First, dihydroxyacetone phosphate (or glycerone phosphate) from glycolysis is used by the cytosolic enzyme glycerol-3-phosphate dehydrogenase [NAD(+)] to synthesize sn-glycerol 3-phosphate. Second, the mitochondrial outer membrane enzyme glycerol-3-phosphate acyltransferase esterifies an acyl-group to the sn-1 position of sn-glycerol 3-phosphate to form 1-acyl-sn-glycerol 3-phosphate (lysophosphatidic acid or LPA). The next three steps are localized to the endoplasmic reticulum membrane. The enzyme 1-acyl-sn-glycerol-3-phosphate acyltransferase converts LPA into phosphatidic acid (1,2-diacyl-sn-glycerol 3-phosphate) by esterifying an acyl-group to the sn-2 position of the glycerol backbone. Next, magnesium-dependent phosphatidate phosphatase catalyzes the conversion of phosphatidic acid into diacylglycerol. Last, the enzyme diacylglycerol O-acyltransferase synthesizes triacylglycerol from diacylglycerol and a fatty acyl-CoA.

## Reactions and transport
1. NADH + Dihydroxyacetone phosphate + Hydrogen Ion => NAD + Glycerol 3-phosphate; catalysed by Glycerol-3-phosphate dehydrogenase [NAD(+)], cytoplasmic (Gpd1)
2. Anteisoheneicosanoyl-CoA + Glycerol 3-phosphate => Coenzyme A + LPA(a-21:0/0:0); catalysed by Glycerol-3-phosphate acyltransferase 1, mitochondrial (Gpam)
3. Transport: LPA(a-21:0/0:0) [Mitochondrial Outer Membrane] => LPA(a-21:0/0:0) [Endoplasmic Reticulum Membrane]
4. Isoheptadecanoyl-CoA + LPA(a-21:0/0:0) => Coenzyme A + PA(a-21:0/i-17:0); catalysed by 1-acyl-sn-glycerol-3-phosphate acyltransferase beta (Agpat2)
5. PA(a-21:0/i-17:0) + Water => DG(a-21:0/i-17:0/0:0) + Phosphate; catalysed by Phosphatidate phosphatase LPIN1 (Lpin1)
6. DG(a-21:0/i-17:0/0:0) + Isoheptadecanoyl-CoA => Coenzyme A + TG(a-21:0/i-17:0/i-17:0); catalysed by Diacylglycerol O-acyltransferase 1 (Dgat1)

## Linked pathways
Glycolysis via Dihydroxyacetone phosphate

## Proteins
Diacylglycerol O-acyltransferase 1 (Dgat1, Q9Z2A7); Glycerol-3-phosphate acyltransferase 1, mitochondrial (Gpam, Q61586); Phosphatidate phosphatase LPIN1 (Lpin1, Q91ZP3); 1-acyl-sn-glycerol-3-phosphate acyltransferase beta (Agpat2, Q8K3K7); Glycerol-3-phosphate dehydrogenase [NAD(+)], cytoplasmic (Gpd1, P13707)

## Metabolites
Anteisoheneicosanoyl-CoA; Coenzyme A; DG(a-21:0/i-17:0/0:0); Dihydroxyacetone phosphate; Glycerol 3-phosphate; Hydrogen Ion; Isoheptadecanoyl-CoA; LPA(a-21:0/0:0); NAD; NADH; PA(a-21:0/i-17:0); Phosphate; TG(a-21:0/i-17:0/i-17:0); Water

Pathway: De Novo Triacylglycerol Biosynthesis TG(a-21:0/i-17:0/i-17:0) (SMP0103327, PW104367)